ecModel_batch (SysBioChalmers/EnzymeConstrained_humanModels): Acyl-CoA hydrolysis (part 2 of 2)
Organism: Homo sapiens
242 reactions and 5 genes.

125. (No3) (HMR_0320No3)
   8.4175e-07 prot_Q8N9L9 [extracellular] + pmet_HMR_0320 [cytosol] → cis-erucic acid [cytosol] + CoA [cytosol] + H+ [cytosol]
   Genes: ACOT4

126. (arm) (arm_HMR_0324)
   (11Z)-docosenoyl-CoA + H2O → pmet_HMR_0324  (cytosol)
   Genes: ACOT7 or ACOT2 or ACOT4

127. (No1) (HMR_0324No1)
   8.4175e-07 prot_O00154 [extracellular] + pmet_HMR_0324 [cytosol] → cis-cetoleic acid [cytosol] + CoA [cytosol] + H+ [cytosol]
   Genes: ACOT7

128. (No2) (HMR_0324No2)
   8.4175e-07 prot_P49753 [extracellular] + pmet_HMR_0324 [cytosol] → cis-cetoleic acid [cytosol] + CoA [cytosol] + H+ [cytosol]
   Genes: ACOT2

129. (No3) (HMR_0324No3)
   8.4175e-07 prot_Q8N9L9 [extracellular] + pmet_HMR_0324 [cytosol] → cis-cetoleic acid [cytosol] + CoA [cytosol] + H+ [cytosol]
   Genes: ACOT4

130. (arm) (arm_HMR_0328)
   H2O + tricosanoyl-CoA → pmet_HMR_0328  (cytosol)
   Genes: ACOT7 or ACOT2 or ACOT4

131. (No1) (HMR_0328No1)
   8.4175e-07 prot_O00154 [extracellular] + pmet_HMR_0328 [cytosol] → CoA [cytosol] + H+ [cytosol] + tricosanoic acid [cytosol]
   Genes: ACOT7

132. (No2) (HMR_0328No2)
   8.4175e-07 prot_P49753 [extracellular] + pmet_HMR_0328 [cytosol] → CoA [cytosol] + H+ [cytosol] + tricosanoic acid [cytosol]
   Genes: ACOT2

133. (No3) (HMR_0328No3)
   8.4175e-07 prot_Q8N9L9 [extracellular] + pmet_HMR_0328 [cytosol] → CoA [cytosol] + H+ [cytosol] + tricosanoic acid [cytosol]
   Genes: ACOT4

134. (arm) (arm_HMR_0332)
   H2O + tetracosanoyl-CoA → pmet_HMR_0332  (cytosol)
   Genes: ACOT7 or ACOT2 or ACOT4

135. (No1) (HMR_0332No1)
   8.4175e-07 prot_O00154 [extracellular] + pmet_HMR_0332 [cytosol] → CoA [cytosol] + H+ [cytosol] + lignocerate [cytosol]
   Genes: ACOT7

136. (No2) (HMR_0332No2)
   8.4175e-07 prot_P49753 [extracellular] + pmet_HMR_0332 [cytosol] → CoA [cytosol] + H+ [cytosol] + lignocerate [cytosol]
   Genes: ACOT2

137. (No3) (HMR_0332No3)
   8.4175e-07 prot_Q8N9L9 [extracellular] + pmet_HMR_0332 [cytosol] → CoA [cytosol] + H+ [cytosol] + lignocerate [cytosol]
   Genes: ACOT4

138. (arm) (arm_HMR_0338)
   (15Z)-tetracosenoyl-CoA + H2O → pmet_HMR_0338  (cytosol)
   Genes: ACOT7 or ACOT2 or ACOT4

139. (No1) (HMR_0338No1)
   8.4175e-07 prot_O00154 [extracellular] + pmet_HMR_0338 [cytosol] → CoA [cytosol] + H+ [cytosol] + nervonic acid [cytosol]
   Genes: ACOT7

140. (No2) (HMR_0338No2)
   8.4175e-07 prot_P49753 [extracellular] + pmet_HMR_0338 [cytosol] → CoA [cytosol] + H+ [cytosol] + nervonic acid [cytosol]
   Genes: ACOT2

141. (No3) (HMR_0338No3)
   8.4175e-07 prot_Q8N9L9 [extracellular] + pmet_HMR_0338 [cytosol] → CoA [cytosol] + H+ [cytosol] + nervonic acid [cytosol]
   Genes: ACOT4

142. (arm) (arm_HMR_0342)
   H2O + hexacosanoyl-CoA → pmet_HMR_0342  (cytosol)
   Genes: ACOT7 or ACOT2 or ACOT4

143. (No1) (HMR_0342No1)
   8.4175e-07 prot_O00154 [extracellular] + pmet_HMR_0342 [cytosol] → cerotic acid [cytosol] + CoA [cytosol] + H+ [cytosol]
   Genes: ACOT7

144. (No2) (HMR_0342No2)
   8.4175e-07 prot_P49753 [extracellular] + pmet_HMR_0342 [cytosol] → cerotic acid [cytosol] + CoA [cytosol] + H+ [cytosol]
   Genes: ACOT2

145. (No3) (HMR_0342No3)
   8.4175e-07 prot_Q8N9L9 [extracellular] + pmet_HMR_0342 [cytosol] → cerotic acid [cytosol] + CoA [cytosol] + H+ [cytosol]
   Genes: ACOT4

146. (arm) (arm_HMR_0346)
   H2O + hexacosenoyl-CoA → pmet_HMR_0346  (cytosol)
   Genes: ACOT7 or ACOT2 or ACOT4

147. (No1) (HMR_0346No1)
   8.4175e-07 prot_O00154 [extracellular] + pmet_HMR_0346 [cytosol] → CoA [cytosol] + H+ [cytosol] + ximenic acid [cytosol]
   Genes: ACOT7

148. (No2) (HMR_0346No2)
   8.4175e-07 prot_P49753 [extracellular] + pmet_HMR_0346 [cytosol] → CoA [cytosol] + H+ [cytosol] + ximenic acid [cytosol]
   Genes: ACOT2

149. (No3) (HMR_0346No3)
   8.4175e-07 prot_Q8N9L9 [extracellular] + pmet_HMR_0346 [cytosol] → CoA [cytosol] + H+ [cytosol] + ximenic acid [cytosol]
   Genes: ACOT4

150. (arm) (arm_HMR_0350)
   H2O + linolenoyl-CoA → pmet_HMR_0350  (cytosol)
   Genes: ACOT7 or ACOT2 or ACOT4

151. (No1) (HMR_0350No1)
   8.4175e-07 prot_O00154 [extracellular] + pmet_HMR_0350 [cytosol] → CoA [cytosol] + H+ [cytosol] + linolenate [cytosol]
   Genes: ACOT7

152. (No2) (HMR_0350No2)
   8.4175e-07 prot_P49753 [extracellular] + pmet_HMR_0350 [cytosol] → CoA [cytosol] + H+ [cytosol] + linolenate [cytosol]
   Genes: ACOT2

153. (No3) (HMR_0350No3)
   8.4175e-07 prot_Q8N9L9 [extracellular] + pmet_HMR_0350 [cytosol] → CoA [cytosol] + H+ [cytosol] + linolenate [cytosol]
   Genes: ACOT4

154. (arm) (arm_HMR_0354)
   (6Z,9Z,12Z,15Z)-octadecatetraenoyl-CoA + H2O → pmet_HMR_0354  (cytosol)
   Genes: ACOT7 or ACOT2 or ACOT4

155. (No1) (HMR_0354No1)
   8.4175e-07 prot_O00154 [extracellular] + pmet_HMR_0354 [cytosol] → CoA [cytosol] + H+ [cytosol] + stearidonic acid [cytosol]
   Genes: ACOT7

156. (No2) (HMR_0354No2)
   8.4175e-07 prot_P49753 [extracellular] + pmet_HMR_0354 [cytosol] → CoA [cytosol] + H+ [cytosol] + stearidonic acid [cytosol]
   Genes: ACOT2

157. (No3) (HMR_0354No3)
   8.4175e-07 prot_Q8N9L9 [extracellular] + pmet_HMR_0354 [cytosol] → CoA [cytosol] + H+ [cytosol] + stearidonic acid [cytosol]
   Genes: ACOT4

158. (arm) (arm_HMR_0358)
   (8Z,11Z,14Z,17Z)-eicosatetraenoyl-CoA + H2O → pmet_HMR_0358  (cytosol)
   Genes: ACOT7 or ACOT2 or ACOT4

159. (No1) (HMR_0358No1)
   8.4175e-07 prot_O00154 [extracellular] + pmet_HMR_0358 [cytosol] → CoA [cytosol] + H+ [cytosol] + omega-3-arachidonic acid [cytosol]
   Genes: ACOT7

160. (No2) (HMR_0358No2)
   8.4175e-07 prot_P49753 [extracellular] + pmet_HMR_0358 [cytosol] → CoA [cytosol] + H+ [cytosol] + omega-3-arachidonic acid [cytosol]
   Genes: ACOT2

161. (No3) (HMR_0358No3)
   8.4175e-07 prot_Q8N9L9 [extracellular] + pmet_HMR_0358 [cytosol] → CoA [cytosol] + H+ [cytosol] + omega-3-arachidonic acid [cytosol]
   Genes: ACOT4

162. (arm) (arm_HMR_0362)
   (5Z,8Z,11Z,14Z,17Z)-eicosapentaenoyl-CoA + H2O → pmet_HMR_0362  (cytosol)
   Genes: ACOT7 or ACOT2 or ACOT4

163. (No1) (HMR_0362No1)
   8.4175e-07 prot_O00154 [extracellular] + pmet_HMR_0362 [cytosol] → CoA [cytosol] + EPA [cytosol] + H+ [cytosol]
   Genes: ACOT7

164. (No2) (HMR_0362No2)
   8.4175e-07 prot_P49753 [extracellular] + pmet_HMR_0362 [cytosol] → CoA [cytosol] + EPA [cytosol] + H+ [cytosol]
   Genes: ACOT2

165. (No3) (HMR_0362No3)
   8.4175e-07 prot_Q8N9L9 [extracellular] + pmet_HMR_0362 [cytosol] → CoA [cytosol] + EPA [cytosol] + H+ [cytosol]
   Genes: ACOT4

166. (arm) (arm_HMR_0366)
   (7Z,10Z,13Z,16Z,19Z)-docosapentaenoyl-CoA + H2O → pmet_HMR_0366  (cytosol)
   Genes: ACOT7 or ACOT2 or ACOT4

167. (No1) (HMR_0366No1)
   8.4175e-07 prot_O00154 [extracellular] + pmet_HMR_0366 [cytosol] → CoA [cytosol] + DPA [cytosol] + H+ [cytosol]
   Genes: ACOT7

168. (No2) (HMR_0366No2)
   8.4175e-07 prot_P49753 [extracellular] + pmet_HMR_0366 [cytosol] → CoA [cytosol] + DPA [cytosol] + H+ [cytosol]
   Genes: ACOT2

169. (No3) (HMR_0366No3)
   8.4175e-07 prot_Q8N9L9 [extracellular] + pmet_HMR_0366 [cytosol] → CoA [cytosol] + DPA [cytosol] + H+ [cytosol]
   Genes: ACOT4

170. (arm) (arm_HMR_0370)
   (9Z,12Z,15Z,18Z,21Z)-tetracosapentaenoyl-CoA + H2O → pmet_HMR_0370  (cytosol)
   Genes: ACOT7 or ACOT2 or ACOT4

171. (No1) (HMR_0370No1)
   8.4175e-07 prot_O00154 [extracellular] + pmet_HMR_0370 [cytosol] → (9Z,12Z,15Z,18Z,21Z)-TPA [cytosol] + CoA [cytosol] + H+ [cytosol]
   Genes: ACOT7

172. (No2) (HMR_0370No2)
   8.4175e-07 prot_P49753 [extracellular] + pmet_HMR_0370 [cytosol] → (9Z,12Z,15Z,18Z,21Z)-TPA [cytosol] + CoA [cytosol] + H+ [cytosol]
   Genes: ACOT2

173. (No3) (HMR_0370No3)
   8.4175e-07 prot_Q8N9L9 [extracellular] + pmet_HMR_0370 [cytosol] → (9Z,12Z,15Z,18Z,21Z)-TPA [cytosol] + CoA [cytosol] + H+ [cytosol]
   Genes: ACOT4

174. (arm) (arm_HMR_0374)
   (6Z,9Z,12Z,15Z,18Z,21Z)-tetracosahexaenoyl-CoA + H2O → pmet_HMR_0374  (cytosol)
   Genes: ACOT7 or ACOT2 or ACOT4

175. (No1) (HMR_0374No1)
   8.4175e-07 prot_O00154 [extracellular] + pmet_HMR_0374 [cytosol] → (6Z,9Z,12Z,15Z,18Z,21Z)-THA [cytosol] + CoA [cytosol] + H+ [cytosol]
   Genes: ACOT7

176. (No2) (HMR_0374No2)
   8.4175e-07 prot_P49753 [extracellular] + pmet_HMR_0374 [cytosol] → (6Z,9Z,12Z,15Z,18Z,21Z)-THA [cytosol] + CoA [cytosol] + H+ [cytosol]
   Genes: ACOT2

177. (No3) (HMR_0374No3)
   8.4175e-07 prot_Q8N9L9 [extracellular] + pmet_HMR_0374 [cytosol] → (6Z,9Z,12Z,15Z,18Z,21Z)-THA [cytosol] + CoA [cytosol] + H+ [cytosol]
   Genes: ACOT4

178. (arm) (arm_HMR_0378)
   (4Z,7Z,10Z,13Z,16Z,19Z)-docosahexaenoyl-CoA + H2O → pmet_HMR_0378  (cytosol)
   Genes: ACOT7 or ACOT2 or ACOT4

179. (No1) (HMR_0378No1)
   8.4175e-07 prot_O00154 [extracellular] + pmet_HMR_0378 [cytosol] → CoA [cytosol] + DHA [cytosol] + H+ [cytosol]
   Genes: ACOT7

180. (No2) (HMR_0378No2)
   8.4175e-07 prot_P49753 [extracellular] + pmet_HMR_0378 [cytosol] → CoA [cytosol] + DHA [cytosol] + H+ [cytosol]
   Genes: ACOT2

181. (No3) (HMR_0378No3)
   8.4175e-07 prot_Q8N9L9 [extracellular] + pmet_HMR_0378 [cytosol] → CoA [cytosol] + DHA [cytosol] + H+ [cytosol]
   Genes: ACOT4

182. (arm) (arm_HMR_0382)
   (11Z,14Z,17Z)-eicosatrienoyl-CoA + H2O → pmet_HMR_0382  (cytosol)
   Genes: ACOT7 or ACOT2 or ACOT4

183. (No1) (HMR_0382No1)
   8.4175e-07 prot_O00154 [extracellular] + pmet_HMR_0382 [cytosol] → (11Z,14Z,17Z)-eicosatrienoic acid [cytosol] + CoA [cytosol] + H+ [cytosol]
   Genes: ACOT7

184. (No2) (HMR_0382No2)
   8.4175e-07 prot_P49753 [extracellular] + pmet_HMR_0382 [cytosol] → (11Z,14Z,17Z)-eicosatrienoic acid [cytosol] + CoA [cytosol] + H+ [cytosol]
   Genes: ACOT2

185. (No3) (HMR_0382No3)
   8.4175e-07 prot_Q8N9L9 [extracellular] + pmet_HMR_0382 [cytosol] → (11Z,14Z,17Z)-eicosatrienoic acid [cytosol] + CoA [cytosol] + H+ [cytosol]
   Genes: ACOT4

186. (arm) (arm_HMR_0386)
   13,16,19-docosatrienoyl-CoA + H2O → pmet_HMR_0386  (cytosol)
   Genes: ACOT7 or ACOT2 or ACOT4

187. (No1) (HMR_0386No1)
   8.4175e-07 prot_O00154 [extracellular] + pmet_HMR_0386 [cytosol] → 13,16,19-docosatrienoic acid [cytosol] + CoA [cytosol] + H+ [cytosol]
   Genes: ACOT7

188. (No2) (HMR_0386No2)
   8.4175e-07 prot_P49753 [extracellular] + pmet_HMR_0386 [cytosol] → 13,16,19-docosatrienoic acid [cytosol] + CoA [cytosol] + H+ [cytosol]
   Genes: ACOT2

189. (No3) (HMR_0386No3)
   8.4175e-07 prot_Q8N9L9 [extracellular] + pmet_HMR_0386 [cytosol] → 13,16,19-docosatrienoic acid [cytosol] + CoA [cytosol] + H+ [cytosol]
   Genes: ACOT4

190. (arm) (arm_HMR_0390)
   10,13,16,19-docosatetraenoyl-CoA + H2O → pmet_HMR_0390  (cytosol)
   Genes: ACOT7 or ACOT2 or ACOT4

191. (No1) (HMR_0390No1)
   8.4175e-07 prot_O00154 [extracellular] + pmet_HMR_0390 [cytosol] → 10,13,16,19-docosatetraenoic acid [cytosol] + CoA [cytosol] + H+ [cytosol]
   Genes: ACOT7

192. (No2) (HMR_0390No2)
   8.4175e-07 prot_P49753 [extracellular] + pmet_HMR_0390 [cytosol] → 10,13,16,19-docosatetraenoic acid [cytosol] + CoA [cytosol] + H+ [cytosol]
   Genes: ACOT2

193. (No3) (HMR_0390No3)
   8.4175e-07 prot_Q8N9L9 [extracellular] + pmet_HMR_0390 [cytosol] → 10,13,16,19-docosatetraenoic acid [cytosol] + CoA [cytosol] + H+ [cytosol]
   Genes: ACOT4

194. (arm) (arm_HMR_0394)
   12,15,18,21-tetracosatetraenoyl-CoA + H2O → pmet_HMR_0394  (cytosol)
   Genes: ACOT7 or ACOT2 or ACOT4

195. (No1) (HMR_0394No1)
   8.4175e-07 prot_O00154 [extracellular] + pmet_HMR_0394 [cytosol] → 12,15,18,21-tetracosatetraenoic acid [cytosol] + CoA [cytosol] + H+ [cytosol]
   Genes: ACOT7

196. (No2) (HMR_0394No2)
   8.4175e-07 prot_P49753 [extracellular] + pmet_HMR_0394 [cytosol] → 12,15,18,21-tetracosatetraenoic acid [cytosol] + CoA [cytosol] + H+ [cytosol]
   Genes: ACOT2

197. (No3) (HMR_0394No3)
   8.4175e-07 prot_Q8N9L9 [extracellular] + pmet_HMR_0394 [cytosol] → 12,15,18,21-tetracosatetraenoic acid [cytosol] + CoA [cytosol] + H+ [cytosol]
   Genes: ACOT4

198. (arm) (arm_HMR_0398)
   H2O + linoleoyl-CoA → pmet_HMR_0398  (cytosol)
   Genes: ACOT7 or ACOT2 or ACOT4

199. (No1) (HMR_0398No1)
   8.4175e-07 prot_O00154 [extracellular] + pmet_HMR_0398 [cytosol] → CoA [cytosol] + H+ [cytosol] + linoleate [cytosol]
   Genes: ACOT7

200. (No2) (HMR_0398No2)
   8.4175e-07 prot_P49753 [extracellular] + pmet_HMR_0398 [cytosol] → CoA [cytosol] + H+ [cytosol] + linoleate [cytosol]
   Genes: ACOT2

201. (No3) (HMR_0398No3)
   8.4175e-07 prot_Q8N9L9 [extracellular] + pmet_HMR_0398 [cytosol] → CoA [cytosol] + H+ [cytosol] + linoleate [cytosol]
   Genes: ACOT4

202. (arm) (arm_HMR_0402)
   gamma-linolenoyl-CoA + H2O → pmet_HMR_0402  (cytosol)
   Genes: ACOT7 or ACOT2 or ACOT4

203. (No1) (HMR_0402No1)
   8.4175e-07 prot_O00154 [extracellular] + pmet_HMR_0402 [cytosol] → CoA [cytosol] + gamma-linolenate [cytosol] + H+ [cytosol]
   Genes: ACOT7

204. (No2) (HMR_0402No2)
   8.4175e-07 prot_P49753 [extracellular] + pmet_HMR_0402 [cytosol] → CoA [cytosol] + gamma-linolenate [cytosol] + H+ [cytosol]
   Genes: ACOT2

205. (No3) (HMR_0402No3)
   8.4175e-07 prot_Q8N9L9 [extracellular] + pmet_HMR_0402 [cytosol] → CoA [cytosol] + gamma-linolenate [cytosol] + H+ [cytosol]
   Genes: ACOT4

206. (arm) (arm_HMR_0406)
   dihomo-gamma-linolenoyl-CoA + H2O → pmet_HMR_0406  (cytosol)
   Genes: ACOT7 or ACOT2 or ACOT4

207. (No1) (HMR_0406No1)
   8.4175e-07 prot_O00154 [extracellular] + pmet_HMR_0406 [cytosol] → CoA [cytosol] + dihomo-gamma-linolenate [cytosol] + H+ [cytosol]
   Genes: ACOT7

208. (No2) (HMR_0406No2)
   8.4175e-07 prot_P49753 [extracellular] + pmet_HMR_0406 [cytosol] → CoA [cytosol] + dihomo-gamma-linolenate [cytosol] + H+ [cytosol]
   Genes: ACOT2

209. (No3) (HMR_0406No3)
   8.4175e-07 prot_Q8N9L9 [extracellular] + pmet_HMR_0406 [cytosol] → CoA [cytosol] + dihomo-gamma-linolenate [cytosol] + H+ [cytosol]
   Genes: ACOT4

210. (arm) (arm_HMR_0410)
   arachidonyl-CoA + H2O → pmet_HMR_0410  (cytosol)
   Genes: ACOT7 or ACOT2 or ACOT4

211. (No1) (HMR_0410No1)
   8.4175e-07 prot_O00154 [extracellular] + pmet_HMR_0410 [cytosol] → arachidonate [cytosol] + CoA [cytosol] + H+ [cytosol]
   Genes: ACOT7

212. (No2) (HMR_0410No2)
   8.4175e-07 prot_P49753 [extracellular] + pmet_HMR_0410 [cytosol] → arachidonate [cytosol] + CoA [cytosol] + H+ [cytosol]
   Genes: ACOT2

213. (No3) (HMR_0410No3)
   8.4175e-07 prot_Q8N9L9 [extracellular] + pmet_HMR_0410 [cytosol] → arachidonate [cytosol] + CoA [cytosol] + H+ [cytosol]
   Genes: ACOT4

214. (arm) (arm_HMR_0414)
   (7Z,10Z,13Z,16Z)-docosatetraenoyl-CoA + H2O → pmet_HMR_0414  (cytosol)
   Genes: ACOT7 or ACOT2 or ACOT4

215. (No1) (HMR_0414No1)
   8.4175e-07 prot_O00154 [extracellular] + pmet_HMR_0414 [cytosol] → adrenic acid [cytosol] + CoA [cytosol] + H+ [cytosol]
   Genes: ACOT7

216. (No2) (HMR_0414No2)
   8.4175e-07 prot_P49753 [extracellular] + pmet_HMR_0414 [cytosol] → adrenic acid [cytosol] + CoA [cytosol] + H+ [cytosol]
   Genes: ACOT2

217. (No3) (HMR_0414No3)
   8.4175e-07 prot_Q8N9L9 [extracellular] + pmet_HMR_0414 [cytosol] → adrenic acid [cytosol] + CoA [cytosol] + H+ [cytosol]
   Genes: ACOT4

218. (arm) (arm_HMR_0418)
   (9Z,12Z,15Z,18Z)-tetracosatetraenoyl-CoA + H2O → pmet_HMR_0418  (cytosol)
   Genes: ACOT7 or ACOT2 or ACOT4

219. (No1) (HMR_0418No1)
   8.4175e-07 prot_O00154 [extracellular] + pmet_HMR_0418 [cytosol] → (9Z,12Z,15Z,18Z)-TTA [cytosol] + CoA [cytosol] + H+ [cytosol]
   Genes: ACOT7

220. (No2) (HMR_0418No2)
   8.4175e-07 prot_P49753 [extracellular] + pmet_HMR_0418 [cytosol] → (9Z,12Z,15Z,18Z)-TTA [cytosol] + CoA [cytosol] + H+ [cytosol]
   Genes: ACOT2

221. (No3) (HMR_0418No3)
   8.4175e-07 prot_Q8N9L9 [extracellular] + pmet_HMR_0418 [cytosol] → (9Z,12Z,15Z,18Z)-TTA [cytosol] + CoA [cytosol] + H+ [cytosol]
   Genes: ACOT4

222. (arm) (arm_HMR_0422)
   (6Z,9Z,12Z,15Z,18Z)-tetracosapentaenoyl-CoA + H2O → pmet_HMR_0422  (cytosol)
   Genes: ACOT7 or ACOT2 or ACOT4

223. (No1) (HMR_0422No1)
   8.4175e-07 prot_O00154 [extracellular] + pmet_HMR_0422 [cytosol] → (6Z,9Z,12Z,15Z,18Z)-TPA [cytosol] + CoA [cytosol] + H+ [cytosol]
   Genes: ACOT7

224. (No2) (HMR_0422No2)
   8.4175e-07 prot_P49753 [extracellular] + pmet_HMR_0422 [cytosol] → (6Z,9Z,12Z,15Z,18Z)-TPA [cytosol] + CoA [cytosol] + H+ [cytosol]
   Genes: ACOT2

225. (No3) (HMR_0422No3)
   8.4175e-07 prot_Q8N9L9 [extracellular] + pmet_HMR_0422 [cytosol] → (6Z,9Z,12Z,15Z,18Z)-TPA [cytosol] + CoA [cytosol] + H+ [cytosol]
   Genes: ACOT4

226. (arm) (arm_HMR_0426)
   (4Z,7Z,10Z,13Z,16Z)-docosapentaenoyl-CoA + H2O → pmet_HMR_0426  (cytosol)
   Genes: ACOT7 or ACOT2 or ACOT4

227. (No1) (HMR_0426No1)
   8.4175e-07 prot_O00154 [extracellular] + pmet_HMR_0426 [cytosol] → (4Z,7Z,10Z,13Z,16Z)-DPA [cytosol] + CoA [cytosol] + H+ [cytosol]
   Genes: ACOT7

228. (No2) (HMR_0426No2)
   8.4175e-07 prot_P49753 [extracellular] + pmet_HMR_0426 [cytosol] → (4Z,7Z,10Z,13Z,16Z)-DPA [cytosol] + CoA [cytosol] + H+ [cytosol]
   Genes: ACOT2

229. (No3) (HMR_0426No3)
   8.4175e-07 prot_Q8N9L9 [extracellular] + pmet_HMR_0426 [cytosol] → (4Z,7Z,10Z,13Z,16Z)-DPA [cytosol] + CoA [cytosol] + H+ [cytosol]
   Genes: ACOT4

230. (arm) (arm_HMR_0430)
   (11Z,14Z)-eicosadienoyl-CoA + H2O → pmet_HMR_0430  (cytosol)
   Genes: ACOT7 or ACOT2 or ACOT4

231. (No1) (HMR_0430No1)
   8.4175e-07 prot_O00154 [extracellular] + pmet_HMR_0430 [cytosol] → (11Z,14Z)-eicosadienoic acid [cytosol] + CoA [cytosol] + H+ [cytosol]
   Genes: ACOT7

232. (No2) (HMR_0430No2)
   8.4175e-07 prot_P49753 [extracellular] + pmet_HMR_0430 [cytosol] → (11Z,14Z)-eicosadienoic acid [cytosol] + CoA [cytosol] + H+ [cytosol]
   Genes: ACOT2

233. (No3) (HMR_0430No3)
   8.4175e-07 prot_Q8N9L9 [extracellular] + pmet_HMR_0430 [cytosol] → (11Z,14Z)-eicosadienoic acid [cytosol] + CoA [cytosol] + H+ [cytosol]
   Genes: ACOT4

234. (arm) (arm_HMR_0434)
   (13Z,16Z)-docosadienoyl-CoA + H2O → pmet_HMR_0434  (cytosol)
   Genes: ACOT7 or ACOT2 or ACOT4

235. (No1) (HMR_0434No1)
   8.4175e-07 prot_O00154 [extracellular] + pmet_HMR_0434 [cytosol] → (13Z,16Z)-docosadienoic acid [cytosol] + CoA [cytosol] + H+ [cytosol]
   Genes: ACOT7

236. (No2) (HMR_0434No2)
   8.4175e-07 prot_P49753 [extracellular] + pmet_HMR_0434 [cytosol] → (13Z,16Z)-docosadienoic acid [cytosol] + CoA [cytosol] + H+ [cytosol]
   Genes: ACOT2

237. (No3) (HMR_0434No3)
   8.4175e-07 prot_Q8N9L9 [extracellular] + pmet_HMR_0434 [cytosol] → (13Z,16Z)-docosadienoic acid [cytosol] + CoA [cytosol] + H+ [cytosol]
   Genes: ACOT4

238. (arm) (arm_HMR_0438)
   10,13,16-docosatrienoyl-CoA + H2O → pmet_HMR_0438  (cytosol)
   Genes: ACOT7 or ACOT2 or ACOT4

239. (No1) (HMR_0438No1)
   8.4175e-07 prot_O00154 [extracellular] + pmet_HMR_0438 [cytosol] → 10,13,16-docosatriynoic acid [cytosol] + CoA [cytosol] + H+ [cytosol]
   Genes: ACOT7

240. (No2) (HMR_0438No2)
   8.4175e-07 prot_P49753 [extracellular] + pmet_HMR_0438 [cytosol] → 10,13,16-docosatriynoic acid [cytosol] + CoA [cytosol] + H+ [cytosol]
   Genes: ACOT2

241. (No3) (HMR_0438No3)
   8.4175e-07 prot_Q8N9L9 [extracellular] + pmet_HMR_0438 [cytosol] → 10,13,16-docosatriynoic acid [cytosol] + CoA [cytosol] + H+ [cytosol]
   Genes: ACOT4

242. (No1) (HMR_3475No1)
   acetyl-CoA [peroxisome] + H2O [peroxisome] + 0.005144 prot_O14734 [extracellular] → acetate [peroxisome] + CoA [peroxisome] + H+ [peroxisome]
   Genes: ACOT8